output_orthofinder_from_IAI1 (PaulineGHG/aucomana), a genome-scale metabolic model of an organism or community that the file does not name: subsystems with one or two reactions (part 2 of 6)

spermidine biosynthesis III
- L-arginine + H+ => agmatine + CO2 in the cytosol. biosynthetic arginine decarboxylase, PLP-binding, encoded by (UTI89_C3327) or (UTI89_C4711).
- S-adenosyl-L-methionine + H+ => CO2 + S-adenosyl 3-(methylsulfanyl)propylamine in the cytosol. S-adenosylmethionine decarboxylase, encoded by UTI89_C0133.

L-arginine degradation IV (arginine decarboxylase/agmatine deiminase pathway)
- L-arginine + H+ => agmatine + CO2 in the cytosol. biosynthetic arginine decarboxylase, PLP-binding, encoded by (UTI89_C3327) or (UTI89_C4711).

arginine dependent acid resistance
- L-arginine + H+ => agmatine + CO2 in the cytosol. biosynthetic arginine decarboxylase, PLP-binding, encoded by (UTI89_C3327) or (UTI89_C4711).

putrescine biosynthesis II
- L-arginine + H+ => agmatine + CO2 in the cytosol. biosynthetic arginine decarboxylase, PLP-binding, encoded by (UTI89_C3327) or (UTI89_C4711).

nitric oxide biosynthesis II (mammals)
- L-aspartate + ATP + L-citrulline => H+ + L-arginino-succinate + diphosphate + AMP in the cytosol. argininosuccinate synthetase, encoded by UTI89_C3604.
- L-arginino-succinate <=> fumarate + L-arginine in the cytosol. argininosuccinate lyase, encoded by UTI89_C4551.

L-asparagine biosynthesis II
- ATP + L-aspartate + ammonium => diphosphate + AMP + L-asparagine + H+ in the cytosol. asparagine synthetase B, encoded by (UTI89_C4299) or (UTI89_C0668).

L-asparagine biosynthesis I
- ATP + L-aspartate + L-glutamine + H2O => AMP + diphosphate + L-asparagine + L-glutamate + H+ in the cytosol. asparagine synthetase B, encoded by UTI89_C0668.

L-aspartate biosynthesis
- L-aspartate + 2-oxoglutarate <=> oxaloacetate + L-glutamate in the cytosol. aspartate aminotransferase, PLP-dependent, encoded by UTI89_C1000.

L-aspartate degradation I
- L-aspartate + 2-oxoglutarate <=> oxaloacetate + L-glutamate in the cytosol. aspartate aminotransferase, PLP-dependent, encoded by UTI89_C1000.

L-glutamate degradation II
- L-aspartate + 2-oxoglutarate <=> oxaloacetate + L-glutamate in the cytosol. aspartate aminotransferase, PLP-dependent, encoded by UTI89_C1000.
- L-aspartate <=> fumarate + ammonium in the cytosol. aspartate ammonia-lyase, encoded by UTI89_C4736.

L-asparagine degradation III (mammalian)
- L-asparagine + H2O => L-aspartate + ammonium in the cytosol. cytoplasmic L-asparaginase I, encoded by (UTI89_C1963) or (UTI89_C3346).
- L-aspartate + 2-oxoglutarate <=> oxaloacetate + L-glutamate in the cytosol. aspartate aminotransferase, PLP-dependent, encoded by UTI89_C1000.

L-aspartate degradation II
- L-aspartate + 2-oxoglutarate <=> oxaloacetate + L-glutamate in the cytosol. aspartate aminotransferase, PLP-dependent, encoded by UTI89_C1000.
- (S)-malate + NAD+ <=> oxaloacetate + NADH + H+ in the cytosol. malate dehydrogenase, (decarboxylating, NAD-requiring) (malic enzyme), encoded by (UTI89_C3667) or (UTI89_C1697).

L-asparagine degradation I
- L-asparagine + H2O => L-aspartate + ammonium in the cytosol. cytoplasmic L-asparaginase I, encoded by (UTI89_C1963) or (UTI89_C3346).

superpathway of L-aspartate and L-asparagine biosynthesis
- L-asparagine + H2O => L-aspartate + ammonium in the cytosol. cytoplasmic L-asparaginase I, encoded by (UTI89_C1963) or (UTI89_C3346).
- L-aspartate <=> fumarate + ammonium in the cytosol. aspartate ammonia-lyase, encoded by UTI89_C4736.

ectoine biosynthesis
- NADP+ + L-aspartate 4-semialdehyde + phosphate <=> L-aspartyl-4-phosphate + NADPH + H+ in the cytosol. aspartate-semialdehyde dehydrogenase, NAD(P)-binding, encoded by UTI89_C3942.
- L-aspartate + ATP => L-aspartyl-4-phosphate + ADP in the cytosol. fused aspartokinase I; homoserine dehydrogenase I, encoded by (UTI89_C4525) or (UTI89_C0002) or (UTI89_C4592).

platensimycin biosynthesis
- NADP+ + L-aspartate 4-semialdehyde + phosphate <=> L-aspartyl-4-phosphate + NADPH + H+ in the cytosol. aspartate-semialdehyde dehydrogenase, NAD(P)-binding, encoded by UTI89_C3942.
- L-aspartate + ATP => L-aspartyl-4-phosphate + ADP in the cytosol. fused aspartokinase I; homoserine dehydrogenase I, encoded by (UTI89_C4525) or (UTI89_C0002) or (UTI89_C4592).

L-methionine biosynthesis IV
- NADP+ + L-aspartate 4-semialdehyde + phosphate <=> L-aspartyl-4-phosphate + NADPH + H+ in the cytosol. aspartate-semialdehyde dehydrogenase, NAD(P)-binding, encoded by UTI89_C3942.
- L-aspartate + ATP => L-aspartyl-4-phosphate + ADP in the cytosol. fused aspartokinase I; homoserine dehydrogenase I, encoded by (UTI89_C4525) or (UTI89_C0002) or (UTI89_C4592).

spermidine biosynthesis II
- NADP+ + L-aspartate 4-semialdehyde + phosphate <=> L-aspartyl-4-phosphate + NADPH + H+ in the cytosol. aspartate-semialdehyde dehydrogenase, NAD(P)-binding, encoded by UTI89_C3942.
- L-aspartate + ATP => L-aspartyl-4-phosphate + ADP in the cytosol. fused aspartokinase I; homoserine dehydrogenase I, encoded by (UTI89_C4525) or (UTI89_C0002) or (UTI89_C4592).

3-dehydroquinate biosynthesis II (archaea)
- NADP+ + L-aspartate 4-semialdehyde + phosphate <=> L-aspartyl-4-phosphate + NADPH + H+ in the cytosol. aspartate-semialdehyde dehydrogenase, NAD(P)-binding, encoded by UTI89_C3942.
- L-aspartate + ATP => L-aspartyl-4-phosphate + ADP in the cytosol. fused aspartokinase I; homoserine dehydrogenase I, encoded by (UTI89_C4525) or (UTI89_C0002) or (UTI89_C4592).

grixazone biosynthesis
- NADP+ + L-aspartate 4-semialdehyde + phosphate <=> L-aspartyl-4-phosphate + NADPH + H+ in the cytosol. aspartate-semialdehyde dehydrogenase, NAD(P)-binding, encoded by UTI89_C3942.
- L-aspartate + ATP => L-aspartyl-4-phosphate + ADP in the cytosol. fused aspartokinase I; homoserine dehydrogenase I, encoded by (UTI89_C4525) or (UTI89_C0002) or (UTI89_C4592).

norspermidine biosynthesis
- NADP+ + L-aspartate 4-semialdehyde + phosphate <=> L-aspartyl-4-phosphate + NADPH + H+ in the cytosol. aspartate-semialdehyde dehydrogenase, NAD(P)-binding, encoded by UTI89_C3942.
- L-aspartate + ATP => L-aspartyl-4-phosphate + ADP in the cytosol. fused aspartokinase I; homoserine dehydrogenase I, encoded by (UTI89_C4525) or (UTI89_C0002) or (UTI89_C4592).

beta-alanine biosynthesis III
- H+ + L-aspartate => β-alanine + CO2 in the cytosol. aspartate 1-decarboxylase, encoded by UTI89_C0144.

ATP biosynthesis
- ATP [cytosol] + H2O [cytosol] + 3 H+ [cytosol] <=> ADP [cytosol] + phosphate [cytosol] + 4 H+ [extracellular]. flagellum-specific ATP synthase, encoded by (UTI89_C4286) or (UTI89_C4284) or (UTI89_C4291) or (UTI89_C4292) or (UTI89_C4293) or (UTI89_C4287) or (UTI89_C2141) or (UTI89_C4289) or (UTI89_C4294) or (UTI89_C4285).

glycine betaine biosynthesis III (plants)
- betaine aldehyde + H2O + NAD+ <=> 2 H+ + glycine betaine + NADH in the cytosol. betaine aldehyde dehydrogenase, NAD-dependent, encoded by UTI89_C0341.

glycine betaine biosynthesis I (Gram-negative bacteria)
- choline + an oxidized unknown electron carrier <=> betaine aldehyde + a reduced unknown two electron carrier in the cytosol. choline dehydrogenase, a flavoprotein, encoded by UTI89_C0340.
- betaine aldehyde + H2O + NAD+ <=> 2 H+ + glycine betaine + NADH in the cytosol. betaine aldehyde dehydrogenase, NAD-dependent, encoded by UTI89_C0341.

choline degradation IV
- betaine aldehyde + H2O + NAD+ <=> 2 H+ + glycine betaine + NADH in the cytosol. betaine aldehyde dehydrogenase, NAD-dependent, encoded by UTI89_C0341.

choline degradation I
- choline + an oxidized unknown electron carrier <=> betaine aldehyde + a reduced unknown two electron carrier in the cytosol. choline dehydrogenase, a flavoprotein, encoded by UTI89_C0340.
- betaine aldehyde + H2O + NAD+ <=> 2 H+ + glycine betaine + NADH in the cytosol. betaine aldehyde dehydrogenase, NAD-dependent, encoded by UTI89_C0341.

glycine betaine biosynthesis II (Gram-positive bacteria)
- betaine aldehyde + H2O + NAD+ <=> 2 H+ + glycine betaine + NADH in the cytosol. betaine aldehyde dehydrogenase, NAD-dependent, encoded by UTI89_C0341.

beta-D-glucuronide and D-glucuronate degradation
- a β-D-glucuronoside + H2O => D-glucopyranuronate + an alcohol in the cytosol. beta-D-glucuronidase, encoded by UTI89_C1805.
- aldehydo-D-glucuronate <=> D-fructuronate in the cytosol. uronate isomerase, encoded by UTI89_C3530.

lactose degradation III
- lactose + H2O => β-D-galactopyranose + D-glucopyranose in the cytosol. beta-D-galactosidase, encoded by UTI89_C0371.

L-isoleucine degradation I
- L-isoleucine + 2-oxoglutarate <=> L-glutamate + (3S)-3-methyl-2-oxopentanoate in the cytosol. branched-chain amino-acid aminotransferase, encoded by UTI89_C4326.

L-isoleucine biosynthesis V
- L-isoleucine + 2-oxoglutarate <=> L-glutamate + (3S)-3-methyl-2-oxopentanoate in the cytosol. branched-chain amino-acid aminotransferase, encoded by UTI89_C4326.
- ATP + 2-methylbutanoate + coenzyme A => diphosphate + AMP + (2S)-2-methylbutanoyl-CoA in the cytosol. acetyl-CoA synthetase, encoded by UTI89_C4659.

PWY-8184
- L-isoleucine + 2-oxoglutarate <=> L-glutamate + (3S)-3-methyl-2-oxopentanoate in the cytosol. branched-chain amino-acid aminotransferase, encoded by UTI89_C4326.

L-isoleucine degradation II
- L-isoleucine + 2-oxoglutarate <=> L-glutamate + (3S)-3-methyl-2-oxopentanoate in the cytosol. branched-chain amino-acid aminotransferase, encoded by UTI89_C4326.

anteiso-branched-chain fatty acid biosynthesis
- L-isoleucine + 2-oxoglutarate <=> L-glutamate + (3S)-3-methyl-2-oxopentanoate in the cytosol. branched-chain amino-acid aminotransferase, encoded by UTI89_C4326.

L-leucine degradation I
- L-leucine + 2-oxoglutarate <=> L-glutamate + 4-methyl-2-oxopentanoate in the cytosol. branched-chain amino-acid aminotransferase, encoded by UTI89_C4326.
- 3-methylbutanoyl-CoA + an oxidized electron-transfer flavoprotein + H+ => 3-methylcrotonyl-CoA + a reduced electron-transfer flavoprotein in the cytosol. isovaleryl CoA dehydrogenase, encoded by UTI89_C4787.

L-leucine degradation IV (Stickland reaction)
- L-leucine + 2-oxoglutarate <=> L-glutamate + 4-methyl-2-oxopentanoate in the cytosol. branched-chain amino-acid aminotransferase, encoded by UTI89_C4326.

odd iso-branched-chain fatty acid biosynthesis
- L-leucine + 2-oxoglutarate <=> L-glutamate + 4-methyl-2-oxopentanoate in the cytosol. branched-chain amino-acid aminotransferase, encoded by UTI89_C4326.

L-leucine degradation III
- L-leucine + 2-oxoglutarate <=> L-glutamate + 4-methyl-2-oxopentanoate in the cytosol. branched-chain amino-acid aminotransferase, encoded by UTI89_C4326.

L-leucine degradation V (oxidative Stickland reaction)
- L-leucine + 2-oxoglutarate <=> L-glutamate + 4-methyl-2-oxopentanoate in the cytosol. branched-chain amino-acid aminotransferase, encoded by UTI89_C4326.

L-valine degradation III (oxidative Stickland reaction)
- L-valine + 2-oxoglutarate <=> L-glutamate + 3-methyl-2-oxobutanoate in the cytosol. branched-chain amino-acid aminotransferase, encoded by UTI89_C4326.

L-alanine biosynthesis I
- L-valine + 2-oxoglutarate <=> L-glutamate + 3-methyl-2-oxobutanoate in the cytosol. branched-chain amino-acid aminotransferase, encoded by UTI89_C4326.
- pyruvate + L-valine <=> L-alanine + 3-methyl-2-oxobutanoate in the cytosol. valine-pyruvate aminotransferase, encoded by UTI89_C4114.

L-valine degradation II
- L-valine + 2-oxoglutarate <=> L-glutamate + 3-methyl-2-oxobutanoate in the cytosol. branched-chain amino-acid aminotransferase, encoded by UTI89_C4326.

L-valine degradation I
- L-valine + 2-oxoglutarate <=> L-glutamate + 3-methyl-2-oxobutanoate in the cytosol. branched-chain amino-acid aminotransferase, encoded by UTI89_C4326.

even iso-branched-chain fatty acid biosynthesis
- L-valine + 2-oxoglutarate <=> L-glutamate + 3-methyl-2-oxobutanoate in the cytosol. branched-chain amino-acid aminotransferase, encoded by UTI89_C4326.

3-chlorocatechol degradation II (ortho)
- cis-dienelactone + H2O => 2-maleylacetate + H+ in the cytosol. putative enzyme, encoded by UTI89_C3421.

4-chlorocatechol degradation
- cis-dienelactone + H2O => 2-maleylacetate + H+ in the cytosol. putative enzyme, encoded by UTI89_C3421.

superoxide radicals degradation
- 2 hydrogen peroxide => 2 H2O + dioxygen in the cytosol. hydroperoxidase HPII(III) (catalase), encoded by (UTI89_C4532) or (UTI89_C1925).
- 2 superoxide + 2 H+ => hydrogen peroxide + dioxygen in the cytosol. superoxide dismutase, Cu, Zn, encoded by (UTI89_C4491) or (UTI89_C1847) or (UTI89_C1837).

methanol oxidation to formaldehyde IV
- 2 hydrogen peroxide => 2 H2O + dioxygen in the cytosol. hydroperoxidase HPII(III) (catalase), encoded by (UTI89_C4532) or (UTI89_C1925).

CMP phosphorylation
- ATP + CMP <=> ADP + CDP in the cytosol. cytidylate kinase, encoded by UTI89_C0981.
- CDP + ATP => CTP + ADP in the cytosol. multifunctional nucleoside diphosphate kinase and apyrimidinic endonuclease and 3'-phosphodiesterase, encoded by UTI89_C2840.

cellulose biosynthesis
- UDP-α-D-glucose + cellulose => cellulose + UDP in the cytosol. cellulose synthase, catalytic subunit, encoded by (UTI89_C4065) or (UTI89_C4064).

bacilysin biosynthesis
- chorismate <=> prephenate in the cytosol. fused chorismate mutase P; prephenate dehydratase, encoded by (UTI89_C2933) or (UTI89_C2932).

L-phenylalanine biosynthesis II
- chorismate <=> prephenate in the cytosol. fused chorismate mutase P; prephenate dehydratase, encoded by (UTI89_C2933) or (UTI89_C2932).

salinosporamide A biosynthesis
- chorismate <=> prephenate in the cytosol. fused chorismate mutase P; prephenate dehydratase, encoded by (UTI89_C2933) or (UTI89_C2932).

L-tyrosine biosynthesis II
- chorismate <=> prephenate in the cytosol. fused chorismate mutase P; prephenate dehydratase, encoded by (UTI89_C2933) or (UTI89_C2932).

L-tyrosine biosynthesis III
- chorismate <=> prephenate in the cytosol. fused chorismate mutase P; prephenate dehydratase, encoded by (UTI89_C2933) or (UTI89_C2932).

citrate degradation
- a citryl-holo [citrate lyase acyl-carrier protein] => oxaloacetate + an acetyl-holo [citrate lyase acyl-carrier protein] + H+ in the cytosol. citrate lyase, encoded by (UTI89_C0620) or (UTI89_C0618) or (UTI89_C0621).
- citrate + an acetyl-holo [citrate lyase acyl-carrier protein] + H+ => a citryl-holo [citrate lyase acyl-carrier protein] + acetate in the cytosol. citrate lyase, encoded by (UTI89_C0620) or (UTI89_C0618) or (UTI89_C0621).

cobalamin salvage (eukaryotic)
- cob(I)alamin-[corrinoid adenosyltranferase] + ATP => adenosylcob(III)alamin-[corrinoid adenosyltranferase] + triphosphate in the cytosol. cob(I)alamin adenolsyltransferase/cobinamide ATP-dependent adenolsyltransferase, encoded by UTI89_C1538.

adenosylcobalamin biosynthesis from adenosylcobinamide-GDP II
- adenosylcobinamide-GDP + α-ribazole 5'-phosphate => adenosylcobalamin 5'-phosphate + GMP + H+ in the cytosol. cobalamin 5'-phosphate synthase, encoded by UTI89_C2230.
- adenosylcobalamin 5'-phosphate + H2O => adenosylcobalamin + phosphate in the cytosol. putative phosphatase with phosphoglycerate mutase domain, encoded by UTI89_C0641.

adenosylcobinamide-GDP biosynthesis from cobyrinate a,c-diamide
- H+ + adenosyl-cobinamide phosphate + GTP => adenosylcobinamide-GDP + diphosphate in the cytosol. bifunctional cobinamide kinase and cobinamide phosphate guanylyltransferase, encoded by UTI89_C2231.
- a [reduced flavoprotein] + 2 cob(II)yrinate a,c-diamide-[corrinoid adenosyltranferase] => an [oxidized flavoprotein] + 2 cob(I)yrinate a,c-diamide-[corrinoid adenosyltranferase] + 2 H+ in the cytosol. flavodoxin 1, encoded by UTI89_C0689.

UTP and CTP dephosphorylation II
- ATP + L-glutamine + UTP + H2O => 2 H+ + ADP + phosphate + CTP + L-glutamate in the cytosol. CTP synthetase, encoded by UTI89_C3149.

starch degradation IV
- H2O + a cyclodextrin => a maltodextrin in the cytosol. Neopullulanase, encoded by UTI89_C0425.

starch degradation III
- H2O + a cyclodextrin => a maltodextrin in the cytosol. Neopullulanase, encoded by UTI89_C0425.
- α-D-glucopyranose 1-phosphate <=> D-glucopyranose 6-phosphate in the cytosol. phosphoglucomutase, encoded by UTI89_C0693.

homocysteine and cysteine interconversion
- O-succinyl-L-homoserine + L-cysteine <=> L-cystathionine + H+ + succinate in the cytosol. cystathionine gamma-synthase, PLP-dependent, encoded by UTI89_C4524.
- L-cystathionine + H2O => L-homocysteine + pyruvate + ammonium in the cytosol. bifunctional beta-cystathionase, PLP-dependent and regulator of maltose regulon, encoded by (UTI89_C1810 and UTI89_C4977 and UTI89_C1099 and UTI89_C3214) or (UTI89_C3428).

pyrimidine ribonucleosides salvage III
- cytidine + H2O => D-ribofuranose + cytosine in the cytosol. ribonucleoside hydrolase 1, encoded by (UTI89_C0032) or (UTI89_C2436) or (UTI89_C0647).
- cytosine + H+ + H2O => uracil + ammonium in the cytosol. cytosine deaminase, encoded by UTI89_C0368.

pyrimidine nucleobases salvage II
- cytosine + H+ + H2O => uracil + ammonium in the cytosol. cytosine deaminase, encoded by UTI89_C0368.

pyrimidine ribonucleosides salvage II
- H+ + cytidine + H2O => uridine + ammonium in the cytosol. cytidine/deoxycytidine deaminase, encoded by UTI89_C2416.
- uridine + H2O => D-ribofuranose + uracil in the cytosol. ribonucleoside hydrolase 1, encoded by (UTI89_C0032) or (UTI89_C2436) or (UTI89_C0647).

pyrimidine ribonucleosides degradation
- H+ + cytidine + H2O => uridine + ammonium in the cytosol. cytidine/deoxycytidine deaminase, encoded by UTI89_C2416.
- phosphate + uridine <=> α-D-ribose-1-phosphate + uracil in the cytosol. putative 4-hydroxyphenylacetate permease hpaX, encoded by (UTI89_C4411) or (UTI89_C2528).

purine deoxyribonucleosides salvage
- dADP + ATP => dATP + ADP in the cytosol. multifunctional nucleoside diphosphate kinase and apyrimidinic endonuclease and 3'-phosphodiesterase, encoded by UTI89_C2840.
- dGDP + ATP => dGTP + ADP in the cytosol. multifunctional nucleoside diphosphate kinase and apyrimidinic endonuclease and 3'-phosphodiesterase, encoded by UTI89_C2840.

D-arabinose degradation II
- D-Arabinose <=> D-ribulose in the cytosol. L-fucose isomerase, encoded by UTI89_C3174.

L-glucose degradation
- 2-dehydro-3-deoxy-D-galactonate + ATP => H+ + 2-dehydro-3-deoxy-D-galactonate 6-phosphate + ADP in the cytosol. 2-oxo-3-deoxygalactonate kinase, encoded by UTI89_C4245 and UTI89_C4416.
- 2-dehydro-3-deoxy-D-galactonate 6-phosphate <=> D-glyceraldehyde 3-phosphate + pyruvate in the cytosol. 2-oxo-3-deoxygalactonate 6-phosphate aldolase, encoded by UTI89_C4415 and UTI89_C4244.

alginate degradation
- 2-dehydro-3-deoxy-D-gluconate + ATP => H+ + 2-dehydro-3-deoxy-D-gluconate 6-phosphate + ADP in the cytosol. ketodeoxygluconokinase, encoded by UTI89_C4058.

3,6-anhydro-alpha-L-galactopyranose degradation
- 2-dehydro-3-deoxy-D-gluconate + ATP => H+ + 2-dehydro-3-deoxy-D-gluconate 6-phosphate + ADP in the cytosol. ketodeoxygluconokinase, encoded by UTI89_C4058.
- 2-dehydro-3-deoxy-D-gluconate 6-phosphate => pyruvate + D-glyceraldehyde 3-phosphate in the cytosol. multifunctional 2-keto-3-deoxygluconate 6-phosphate aldolase and 2-keto-4-hydroxyglutarate aldolase and oxaloacetate decarboxylase, encoded by UTI89_C2053.

guanosine deoxyribonucleotides de novo biosynthesis I
- GDP + a reduced thioredoxin => dGDP + an oxidized thioredoxin + H2O in the cytosol. ribonucleoside diphosphate reductase 1, encoded by (UTI89_C3035) or (UTI89_C2516) or (UTI89_C3036) or (UTI89_C2515).
- dGDP + ATP => dGTP + ADP in the cytosol. multifunctional nucleoside diphosphate kinase and apyrimidinic endonuclease and 3'-phosphodiesterase, encoded by UTI89_C2840.

acinetobactin biosynthesis
- ATP + 2,3-dihydroxybenzoate + H+ => (2,3-dihydroxybenzoyl)adenylate + diphosphate in the cytosol. phosphopantetheinyltransferase component of enterobactin synthase, encoded by (UTI89_C0588) or (UTI89_C0583) or (UTI89_C0596).
- (2,3-dihydroxybenzoyl)adenylate + an aryl-carrier protein => a 2,3-dihydroxybenzoyl-[aryl-carrier protein] + AMP + H+ in the cytosol. 2,3-dihydroxybenzoate-AMP ligase component of enterobactin synthase multienzyme complex, encoded by UTI89_C0596.

vibriobactin biosynthesis
- ATP + 2,3-dihydroxybenzoate + H+ => (2,3-dihydroxybenzoyl)adenylate + diphosphate in the cytosol. phosphopantetheinyltransferase component of enterobactin synthase, encoded by (UTI89_C0588) or (UTI89_C0583) or (UTI89_C0596).
- (2,3-dihydroxybenzoyl)adenylate + a holo-[VibB aryl-carrier protein] => AMP + H+ + a 2,3-dihydroxybenzoyl-[VibB] in the cytosol. 2,3-dihydroxybenzoate-AMP ligase component of enterobactin synthase multienzyme complex, encoded by UTI89_C0596.

bacillibactin biosynthesis
- ATP + 2,3-dihydroxybenzoate + H+ => (2,3-dihydroxybenzoyl)adenylate + diphosphate in the cytosol. phosphopantetheinyltransferase component of enterobactin synthase, encoded by (UTI89_C0588) or (UTI89_C0583) or (UTI89_C0596).
- (2,3-dihydroxybenzoyl)adenylate + a holo-[DhbB aryl-carrier protein] => a 2,3-dihydroxybenzoyl-[DhbB aryl-carrier protein] + AMP + H+ in the cytosol. 2,3-dihydroxybenzoate-AMP ligase component of enterobactin synthase multienzyme complex, encoded by UTI89_C0596.

anguibactin biosynthesis
- ATP + 2,3-dihydroxybenzoate + H+ => (2,3-dihydroxybenzoyl)adenylate + diphosphate in the cytosol. phosphopantetheinyltransferase component of enterobactin synthase, encoded by (UTI89_C0588) or (UTI89_C0583) or (UTI89_C0596).
- (2,3-dihydroxybenzoyl)adenylate + an aryl-carrier protein => a 2,3-dihydroxybenzoyl-[aryl-carrier protein] + AMP + H+ in the cytosol. 2,3-dihydroxybenzoate-AMP ligase component of enterobactin synthase multienzyme complex, encoded by UTI89_C0596.

phosphatidate metabolism, as a signaling molecule
- ATP + a 1,2-diacyl-sn-glycerol => H+ + a 1,2-diacyl-sn-glycerol 3-phosphate + ADP in the cytosol. diacylglycerol kinase, encoded by UTI89_C4612.

1,4-dichlorobenzene degradation
- 2-chloro-trans-dienelactone + H2O => 2-chloromaleylacetate + H+ in the cytosol. putative enzyme, encoded by UTI89_C3421.

sophorosyloxydocosanoate deacetylation
- 13-sophorosyloxydocosanoate 6',6''-diacetate + H2O => H+ + 13-[O(2')-β-D-glucopyranosyl-β-D-glucopyranosyloxy]docosanoate O(6'')-acetate + acetate in the cytosol. 13-sophorosyloxydocosanoate 6',6''-diacetate-esterase, encoded by UTI89_C0504.
- 13-[O(2')-β-D-glucopyranosyl-β-D-glucopyranosyloxy]docosanoate O(6'')-acetate + H2O => H+ + sophorosyloxydocosanoate + acetate in the cytosol. 13-[O(2')-β-D-glucopyranosyl-β-D-glucopyranosyloxy]docosanoate O(6'')-acetate-esterase, encoded by UTI89_C0504.

hydrogen to dimethyl sulfoxide electron transfer
- a menaquinol [cytosol] + dimethyl sulfoxide [extracellular] => a menaquinone [cytosol] + H2O [extracellular] + dimethyl sulfide [extracellular]. dimethyl sulfoxide reductase, anaerobic, encoded by (UTI89_C0968) or (UTI89_C0969) or (UTI89_C0967).
- a menaquinone [cytosol] + 2 H+ [cytosol] + H2 [extracellular] <=> a menaquinol [cytosol] + 2 H+ [extracellular]. hydrogen:menaquinone oxidoreductase, encoded by (UTI89_C3418) or (UTI89_C3416) or (UTI89_C3419) or (UTI89_C3417).

formate to dimethyl sulfoxide electron transfer
- a menaquinol [cytosol] + dimethyl sulfoxide [extracellular] => a menaquinone [cytosol] + H2O [extracellular] + dimethyl sulfide [extracellular]. dimethyl sulfoxide reductase, anaerobic, encoded by (UTI89_C0968) or (UTI89_C0969) or (UTI89_C0967).
- a menaquinone [cytosol] + 2 H+ [cytosol] + formate [extracellular] => a menaquinol [cytosol] + CO2 [extracellular] + H+ [extracellular]. formate dehydrogenase (menaquinone), encoded by (UTI89_C1691) or (UTI89_C4479) or (UTI89_C1692) or (UTI89_C1689) or (UTI89_C4480).

NADH to dimethyl sulfoxide electron transfer
- a menaquinol [cytosol] + dimethyl sulfoxide [extracellular] => a menaquinone [cytosol] + H2O [extracellular] + dimethyl sulfide [extracellular]. dimethyl sulfoxide reductase, anaerobic, encoded by (UTI89_C0968) or (UTI89_C0969) or (UTI89_C0967).

PWY-8274
- (R)-lactate + NAD+ <=> pyruvate + NADH + H+ in the cytosol. fermentative D-lactate dehydrogenase, NAD-dependent, encoded by (UTI89_C1623) or (UTI89_C2407).

L-alanine degradation II (to D-lactate)
- (R)-lactate + NAD+ <=> pyruvate + NADH + H+ in the cytosol. fermentative D-lactate dehydrogenase, NAD-dependent, encoded by (UTI89_C1623) or (UTI89_C2407).

vancomycin resistance I
- (R)-lactate + NAD+ <=> pyruvate + NADH + H+ in the cytosol. fermentative D-lactate dehydrogenase, NAD-dependent, encoded by (UTI89_C1623) or (UTI89_C2407).

PWY-8188
- (R)-lactate + NAD+ <=> pyruvate + NADH + H+ in the cytosol. fermentative D-lactate dehydrogenase, NAD-dependent, encoded by (UTI89_C1623) or (UTI89_C2407).

demethylmenaquinol-8 biosynthesis I
- all-trans-octaprenyl diphosphate + 1,4-dihydroxy-2-naphthoate + H+ => demethylmenaquinol-8 + diphosphate + CO2 in the cytosol. 1,4-dihydroxy-2-naphthoate octaprenyltransferase, encoded by UTI89_C4515.

dTDP-6-deoxy-alpha-D-allose biosynthesis
- dTTP + H+ + α-D-glucopyranose 1-phosphate => dTDP-α-D-glucose + diphosphate in the cytosol. glucose-1-phosphate thymidylyltransferase, encoded by UTI89_C2310 and UTI89_C4345.
- dTDP-α-D-glucose => H2O + dTDP-4-dehydro-6-deoxy-α-D-glucopyranose in the cytosol. dTDP-glucose 4,6-dehydratase, encoded by UTI89_C4344.

dTDP-D-olivose, dTDP-D-oliose and dTDP-D-mycarose biosynthesis
- dTTP + H+ + α-D-glucopyranose 1-phosphate => dTDP-α-D-glucose + diphosphate in the cytosol. glucose-1-phosphate thymidylyltransferase, encoded by UTI89_C2310 and UTI89_C4345.
- dTDP-α-D-glucose => H2O + dTDP-4-dehydro-6-deoxy-α-D-glucopyranose in the cytosol. dTDP-glucose 4,6-dehydratase, encoded by UTI89_C4344.

dTDP-3-acetamido-alpha-D-fucose biosynthesis
- dTTP + H+ + α-D-glucopyranose 1-phosphate => dTDP-α-D-glucose + diphosphate in the cytosol. glucose-1-phosphate thymidylyltransferase, encoded by UTI89_C2310 and UTI89_C4345.
- dTDP-α-D-glucose => H2O + dTDP-4-dehydro-6-deoxy-α-D-glucopyranose in the cytosol. dTDP-glucose 4,6-dehydratase, encoded by UTI89_C4344.

dTDP-L-mycarose biosynthesis
- dTTP + H+ + α-D-glucopyranose 1-phosphate => dTDP-α-D-glucose + diphosphate in the cytosol. glucose-1-phosphate thymidylyltransferase, encoded by UTI89_C2310 and UTI89_C4345.
- dTDP-α-D-glucose => H2O + dTDP-4-dehydro-6-deoxy-α-D-glucopyranose in the cytosol. dTDP-glucose 4,6-dehydratase, encoded by UTI89_C4344.

dTDP-beta-L-4-epi-vancosamine biosynthesis
- dTTP + H+ + α-D-glucopyranose 1-phosphate => dTDP-α-D-glucose + diphosphate in the cytosol. glucose-1-phosphate thymidylyltransferase, encoded by UTI89_C2310 and UTI89_C4345.
- dTDP-α-D-glucose => H2O + dTDP-4-dehydro-6-deoxy-α-D-glucopyranose in the cytosol. dTDP-glucose 4,6-dehydratase, encoded by UTI89_C4344.

dTDP-D-beta-fucofuranose biosynthesis
- dTTP + H+ + α-D-glucopyranose 1-phosphate => dTDP-α-D-glucose + diphosphate in the cytosol. glucose-1-phosphate thymidylyltransferase, encoded by UTI89_C2310 and UTI89_C4345.
- dTDP-α-D-glucose => H2O + dTDP-4-dehydro-6-deoxy-α-D-glucopyranose in the cytosol. dTDP-glucose 4,6-dehydratase, encoded by UTI89_C4344.

dTDP-N-acetylviosamine biosynthesis
- dTTP + H+ + α-D-glucopyranose 1-phosphate => dTDP-α-D-glucose + diphosphate in the cytosol. glucose-1-phosphate thymidylyltransferase, encoded by UTI89_C2310 and UTI89_C4345.
- dTDP-α-D-glucose => H2O + dTDP-4-dehydro-6-deoxy-α-D-glucopyranose in the cytosol. dTDP-glucose 4,6-dehydratase, encoded by UTI89_C4344.

dTDP-D-desosamine biosynthesis
- dTTP + H+ + α-D-glucopyranose 1-phosphate => dTDP-α-D-glucose + diphosphate in the cytosol. glucose-1-phosphate thymidylyltransferase, encoded by UTI89_C2310 and UTI89_C4345.
- dTDP-α-D-glucose => H2O + dTDP-4-dehydro-6-deoxy-α-D-glucopyranose in the cytosol. dTDP-glucose 4,6-dehydratase, encoded by UTI89_C4344.

dTDP-4-O-demethyl-beta-L-noviose biosynthesis
- dTTP + H+ + α-D-glucopyranose 1-phosphate => dTDP-α-D-glucose + diphosphate in the cytosol. glucose-1-phosphate thymidylyltransferase, encoded by UTI89_C2310 and UTI89_C4345.
- dTDP-α-D-glucose => H2O + dTDP-4-dehydro-6-deoxy-α-D-glucopyranose in the cytosol. dTDP-glucose 4,6-dehydratase, encoded by UTI89_C4344.

dTDP-3-acetamido-3,6-dideoxy-alpha-D-glucose biosynthesis
- dTTP + H+ + α-D-glucopyranose 1-phosphate => dTDP-α-D-glucose + diphosphate in the cytosol. glucose-1-phosphate thymidylyltransferase, encoded by UTI89_C2310 and UTI89_C4345.
- dTDP-α-D-glucose => H2O + dTDP-4-dehydro-6-deoxy-α-D-glucopyranose in the cytosol. dTDP-glucose 4,6-dehydratase, encoded by UTI89_C4344.

dTDP-L-rhamnose biosynthesis
- dTTP + H+ + α-D-glucopyranose 1-phosphate => dTDP-α-D-glucose + diphosphate in the cytosol. glucose-1-phosphate thymidylyltransferase, encoded by UTI89_C2310 and UTI89_C4345.
- dTDP-α-D-glucose => H2O + dTDP-4-dehydro-6-deoxy-α-D-glucopyranose in the cytosol. dTDP-glucose 4,6-dehydratase, encoded by UTI89_C4344.

dTDP-L-megosamine biosynthesis
- dTTP + H+ + α-D-glucopyranose 1-phosphate => dTDP-α-D-glucose + diphosphate in the cytosol. glucose-1-phosphate thymidylyltransferase, encoded by UTI89_C2310 and UTI89_C4345.
- dTDP-α-D-glucose => H2O + dTDP-4-dehydro-6-deoxy-α-D-glucopyranose in the cytosol. dTDP-glucose 4,6-dehydratase, encoded by UTI89_C4344.

dTDP-beta-L-digitoxose biosynthesis
- dTTP + H+ + α-D-glucopyranose 1-phosphate => dTDP-α-D-glucose + diphosphate in the cytosol. glucose-1-phosphate thymidylyltransferase, encoded by UTI89_C2310 and UTI89_C4345.
- dTDP-α-D-glucose => H2O + dTDP-4-dehydro-6-deoxy-α-D-glucopyranose in the cytosol. dTDP-glucose 4,6-dehydratase, encoded by UTI89_C4344.

dTDP-L-daunosamine biosynthesis
- dTTP + H+ + α-D-glucopyranose 1-phosphate => dTDP-α-D-glucose + diphosphate in the cytosol. glucose-1-phosphate thymidylyltransferase, encoded by UTI89_C2310 and UTI89_C4345.
- dTDP-α-D-glucose => H2O + dTDP-4-dehydro-6-deoxy-α-D-glucopyranose in the cytosol. dTDP-glucose 4,6-dehydratase, encoded by UTI89_C4344.

dTDP-D-ravidosamine and dTDP-4-acetyl-D-ravidosamine biosynthesis
- dTTP + H+ + α-D-glucopyranose 1-phosphate => dTDP-α-D-glucose + diphosphate in the cytosol. glucose-1-phosphate thymidylyltransferase, encoded by UTI89_C2310 and UTI89_C4345.
- dTDP-α-D-glucose => H2O + dTDP-4-dehydro-6-deoxy-α-D-glucopyranose in the cytosol. dTDP-glucose 4,6-dehydratase, encoded by UTI89_C4344.

dTDP-D-forosamine biosynthesis
- dTTP + H+ + α-D-glucopyranose 1-phosphate => dTDP-α-D-glucose + diphosphate in the cytosol. glucose-1-phosphate thymidylyltransferase, encoded by UTI89_C2310 and UTI89_C4345.
- dTDP-α-D-glucose => H2O + dTDP-4-dehydro-6-deoxy-α-D-glucopyranose in the cytosol. dTDP-glucose 4,6-dehydratase, encoded by UTI89_C4344.

dTDP-alpha-D-mycaminose biosynthesis
- dTTP + H+ + α-D-glucopyranose 1-phosphate => dTDP-α-D-glucose + diphosphate in the cytosol. glucose-1-phosphate thymidylyltransferase, encoded by UTI89_C2310 and UTI89_C4345.
- dTDP-α-D-glucose => H2O + dTDP-4-dehydro-6-deoxy-α-D-glucopyranose in the cytosol. dTDP-glucose 4,6-dehydratase, encoded by UTI89_C4344.

dTDP-L-olivose biosynthesis
- dTTP + H+ + α-D-glucopyranose 1-phosphate => dTDP-α-D-glucose + diphosphate in the cytosol. glucose-1-phosphate thymidylyltransferase, encoded by UTI89_C2310 and UTI89_C4345.
- dTDP-α-D-glucose => H2O + dTDP-4-dehydro-6-deoxy-α-D-glucopyranose in the cytosol. dTDP-glucose 4,6-dehydratase, encoded by UTI89_C4344.

pyrimidine deoxyribonucleotides dephosphorylation
- dUTP + H2O => H+ + dUMP + diphosphate in the cytosol. deoxyuridinetriphosphatase, encoded by UTI89_C4184.
- 5-hydroxy-CTP + H2O => 5-hydroxy-CMP + diphosphate + H+ in the cytosol. pyrimidine (deoxy)nucleoside triphosphate pyrophosphohydrolase, encoded by UTI89_C1955.

fatty acid beta-oxidation III (unsaturated, odd number)
- a (3Z)-alk-3-enoyl-CoA <=> a (2E)-2-enoyl-CoA in the cytosol. fused enoyl-CoA hydratase and epimerase and isomerase; 3-hydroxyacyl-CoA dehydrogenase, encoded by (UTI89_C4431) or (UTI89_C2625).

methyl ketone biosynthesis (engineered)
- a (2E)-2-enoyl-CoA + H2O => a 2,3,4-saturated (3S)-3-hydroxyacyl-CoA in the cytosol. enoyl-CoA hydratase-isomerase, encoded by (UTI89_C4431) or (UTI89_C2625).
- a 2,3,4-saturated (3S)-3-hydroxyacyl-CoA + NAD+ => NADH + a 2,3,4-saturated 3-oxoacyl-CoA + H+ in the cytosol. putative 3-hydroxyacyl-CoA dehydrogenase, encoded by (UTI89_C4431) or (UTI89_C2220) or (UTI89_C2625).

unsaturated, even numbered fatty acid beta-oxidation
- a (2E)-2-enoyl-CoA + H2O => a 2,3,4-saturated (3S)-3-hydroxyacyl-CoA in the cytosol. enoyl-CoA hydratase-isomerase, encoded by (UTI89_C4431) or (UTI89_C2625).
- a 2,3,4-saturated (3R)-3-hydroxyacyl-CoA <=> a 2,3,4-saturated (3S)-3-hydroxyacyl-CoA in the cytosol. fused enoyl-CoA hydratase and epimerase and isomerase; 3-hydroxyacyl-CoA dehydrogenase, encoded by (UTI89_C4431) or (UTI89_C2625).

colibactin biosynthesis
- L-serine + ATP + H+ => (L-seryl)adenylate + diphosphate in the cytosol. phosphopantetheinyltransferase component of enterobactin synthase, encoded by (UTI89_C0588) or (UTI89_C0583).

shinorine biosynthesis
- L-serine + ATP + H+ => (L-seryl)adenylate + diphosphate in the cytosol. phosphopantetheinyltransferase component of enterobactin synthase, encoded by (UTI89_C0588) or (UTI89_C0583).